Stanieria-Cyanosphaera (paromita98/RECONSTRUCTION-OF-GENOME-SCALE-METABOLIC-MODEL): 1,4-dimethylbenzene degradation to 4-methylbenzoate
Organism: Stanieria cyanosphaera
8 reactions and 3 genes.

1. 4-hydroxybenzaldehyde:NAD+ oxidoreductase, EC 1.2.1.28
   H2O + NAD + p-Hydroxybenzaldehyde <-> 2 H+ + NADH + 4-Hydroxybenzoate  (cytosol)
   Genes: NC_019748_1_2866411_2867820
   KEGG R01293; MetaNetX MNXR105209

2. Benzaldehyde:NAD+ oxidoreductase, EC 1.2.1.28
   H2O + NAD + Benzaldehyde <-> 2 H+ + NADH + Benzoate  (cytosol)
   Genes: NC_019748_1_2866411_2867820
   KEGG R01419, R01486; MetaNetX MNXR96365

3. Phenylethylalcohol:NAD+ oxidoreductase, EC 1.1.1.1
   NAD + 2-phenylethanol <-> H+ + NADH + alpha-Tolualdehyde  (cytosol)
   Genes: NC_019748_1_3754520_3757081 or NC_019748_1_3991164_3990058
   KEGG R02611; MetaNetX MNXR95722

4. 4-Hydroxyphenylethanol:NAD+ oxidoreductase, EC 1.1.1.1
   NAD + Tyrosol <-> H+ + NADH + 4-Hydroxyphenylacetaldehyde  (cytosol)
   Genes: NC_019748_1_3754520_3757081 or NC_019748_1_3991164_3990058
   KEGG R04304; MetaNetX MNXR108795

5. p-Methylbenzaldehyde:NADP+ oxidoreductase, EC 1.2.1.28
   H2O + NADP + p-Tolualdehyde <-> 2 H+ + NADPH + Toluate  (cytosol)
   Genes: NC_019748_1_2866411_2867820
   KEGG R05289; MetaNetX MNXR109459

6. rxn03934, EC 1.2.1.28
   H2O + NADP + o-Tolualdehyde <-> 2 H+ + NADPH + o-Toluate  (cytosol)
   Genes: NC_019748_1_2866411_2867820
   KEGG R05663; MetaNetX MNXR109745

7. rxn03935, EC 1.2.1.28
   H2O + NADP + m-Tolualdehyde <-> 2 H+ + NADPH + m-toluate  (cytosol)
   Genes: NC_019748_1_2866411_2867820
   KEGG R05664; MetaNetX MNXR109746

8. 3-hydroxybenzaldehyde:NAD+ oxidoreductase, EC 1.2.1.28
   H2O + NAD + 3-Hydroxybenzaldehyde <-> 2 H+ + NADH + 3-Hydroxybenzoate  (cytosol)
   Genes: NC_019748_1_2866411_2867820
   KEGG R07667; MetaNetX MNXR111262

Genes: NC_019748_1_2866411_2867820, NC_019748_1_3754520_3757081, NC_019748_1_3991164_3990058